Path2Models BMID000000141873: Pantothenate and CoA biosynthesis
Organism: Staphylococcus aureus subsp. aureus M013
19 reactions and 16 genes.
The model assigns no subsystems; reactions are grouped by the KEGG pathway of their KEGG reaction, so a group may be only a fragment of its pathway. Arrows are two-way because the pipeline did not curate directions.

reaction | equation | compartment | EC | gene rule | PMID
MNXR392_i: pyruvate:pyruvate acetaldehydetransferase (decarboxylating) | H(+) + 2 pyruvate <-> CO(2) + 2-acetyllactate | intracellular | 2.2.1.6, 4.1.3.18 | M013TW_2007 or M013TW_2008 or M013TW_2174 | -
MNXR3145_i: 2,3-Dihydroxy-3-methylbutanoate:NADP+ oxidoreductase (isomerizing) | H(+) + 2-acetyllactate + NADPH <-> NADP(+) + 2,3-dihydroxy-3-methylbutanoate | intracellular | 1.1.1.86 | M013TW_2009 | -
MNXR1535_i: 2,3-Dihydroxy-3-methylbutanoate hydro-lyase | 2,3-dihydroxy-3-methylbutanoate <-> H2O + 3-methyl-2-oxobutanoate | intracellular | 4.2.1.9 | M013TW_2006 | -
MNXR32586_i: L-Valine:2-oxoglutarate aminotransferase | 3-methyl-2-oxobutanoate + L-glutamate <-> L-valine zwitterion + 2-oxoglutarate | intracellular | 2.6.1.42, 2.6.1.6 | M013TW_0541 | -
MNXR3626_i: 5,10-Methylenetetrahydrofolate:3-methyl-2-oxobutanoate hydroxymethyltransferase | (6R)-5,10-methylenetetrahydrofolate + H2O + 3-methyl-2-oxobutanoate <-> (6S)-5,6,7,8-tetrahydrofolate + 2-dehydropantoate | intracellular | 2.1.2.11 | M013TW_2576 | -
MNXR1788_i: (R)-Pantoate:NADP+ 2-oxidoreductase | H(+) + NADPH + 2-dehydropantoate <-> NADP(+) + (R)-pantoate | intracellular | 1.1.1.169 | M013TW_2406 or M013TW_2577 | -
MNXR4088_i: (R)-Pantoate:beta-alanine ligase (AMP-forming) | H(+) + diphosphate(3-) + AMP + (R)-pantothenate <-> beta-alanine zwitterion + ATP + (R)-pantoate | intracellular | 6.3.2.1 | M013TW_2575 | -
MNXR855_i: L-aspartate 1-carboxy-lyase (beta-alanine-forming) | H(+) + L-aspartate(1-) <-> CO(2) + beta-alanine zwitterion | intracellular | 4.1.1.11, 4.1.1.15 | M013TW_2574 | -
MNXR6078_i: Pantothenate amidohydrolase | H2O + (R)-pantothenate <-> beta-alanine zwitterion + (R)-pantoate | intracellular | 3.5.1.22 | M013TW_2575 | -
MNXR4382_i: N-[(R)-4'-Phosphopantothenoyl]-L-cysteine carboxy-lyase | H(+) + N-[(R)-4-phosphonatopantothenoyl]-L-cysteinate <-> CO(2) + D-pantetheine 4'-phosphate | intracellular | 4.1.1.36 | M013TW_1149 | -
MNXR5843_i: ATP:pantothenate 4'-phosphotransferase | H(+) + D-pantetheine 4'-phosphate + ADP <-> pantetheine + ATP | intracellular | 2.7.1.33, 2.7.1.34 | M013TW_2089 | -
MNXR4514_i: ATP:pantetheine-4'-phosphate adenylyltransferase | H(+) + ATP + D-pantetheine 4'-phosphate <-> diphosphate(3-) + 3'-dephospho-CoA(2-) | intracellular | 2.7.7.3 | M013TW_1056 | -
MNXR1772_i: ATP:dephospho-CoA 3'-phosphotransferase | H(+) + CoA + ADP <-> ATP + 3'-dephospho-CoA(2-) | intracellular | 2.7.1.24 | M013TW_1701 | -
MNXR1773_i: Dephospho-CoA nucleotidohydrolase | H2O + 3'-dephospho-CoA(2-) <-> 2 H(+) + AMP + D-pantetheine 4'-phosphate | intracellular | 3.6.1.9 | M013TW_1056 | -
MNXR4401_i: (R)-4'-Phosphopantothenate:L-cysteine ligase | H(+) + diphosphate(3-) + AMP + N-[(R)-4-phosphonatopantothenoyl]-L-cysteinate <-> ATP + (R)-4'-phosphopantothenate + L-cysteine zwitterion | intracellular | 6.3.2.5 | M013TW_1149 | -
MNXR4400_i: (R)-4'-Phosphopantothenate:L-cysteine ligase | (R)-4'-phosphopantothenate + L-cysteine zwitterion + CTP(3-) <-> H(+) + diphosphate(3-) + CMP + N-[(R)-4-phosphonatopantothenoyl]-L-cysteinate | intracellular | 6.3.2.5 | M013TW_1149 | -
MNXR15661_i: ATP:pantothenate 4'-phosphotransferase | H(+) + N-[(R)-4-phosphonatopantothenoyl]-L-cysteinate + ADP <-> ATP + N-[(R)-pantothenoyl]-L-cysteinate | intracellular | 2.7.1.33 | M013TW_2089 | -
MNXR4362_i: ATP:pantothenate 4'-phosphotransferase | H(+) + (R)-4'-phosphopantothenate + ADP <-> ATP + (R)-pantothenate | intracellular | 2.7.1.33 | M013TW_2089 | -
MNXR35618_i: CoA:apo-[acyl-carrier-protein] pantetheinephosphotransferase | CoA + apo-[acyl-carrier protein] <-> adenosine 3',5'-bisphosphate + holo-[acyl-carrier protein] | intracellular | 2.7.8.-, 2.7.8.7 | M013TW_2030 | -